Path2Models BMID000000141831: Aminoacyl-tRNA biosynthesis
Organism: Saccharophagus degradans (strain 2-40 / ATCC 43961 / DSM 17024)
26 reactions and 57 genes.
The model assigns no subsystems; reactions are grouped by the KEGG pathway of their KEGG reaction, so a group may be only a fragment of its pathway. Arrows are two-way because the pipeline did not curate directions.

1. 10-Formyltetrahydrofolate:L-methionyl-tRNA N-formyltransferase (MNXR55425_i), EC 2.1.2.9
   (6S)-5,6,7,8-tetrahydrofolate + N-formylmethionyl-tRNA(fMet) <-> 10-formyltetrahydrofolate(2-) + Met-tRNA(Met)  (intracellular)
   Genes: fmt [Sde_0020]

2. L-Methionine:tRNAMet ligase (AMP-forming) (MNXR48613_i), EC 6.1.1.10
   H(+) + diphosphate(3-) + AMP + Met-tRNA(Met) <-> ATP + L-methionine zwitterion + tRNA(Met)  (intracellular)
   Genes: metG [Sde_2398] or MetaCyc_GI2M_2436_MONOMER

3. L-Cysteine:tRNA(Cys) ligase (AMP-forming) (MNXR55176_i), EC 6.1.1.16
   H(+) + ATP + L-cysteine zwitterion + tRNA(Cys) <-> diphosphate(3-) + AMP + L-cysteinyl-tRNA(Cys)  (intracellular)
   Genes: cysS [Sde_1903] or MetaCyc_GI2M_1935_MONOMER

4. L-glutamate:tRNA(Glu) ligase (AMP-forming) (MNXR48752_i), EC 6.1.1.17, 6.1.1.24
   ATP + L-glutamate + tRNA(Glu) <-> diphosphate(3-) + AMP + L-glutamyl-tRNA(Glu)  (intracellular)
   Genes: gltX [Sde_1496] or MetaCyc_GI2M_1518_MONOMER or MetaCyc_GI2M_3423_MONOMER

5. Glu-tRNA(Gln):L-glutamine amido-ligase(ADP-forming) (MNXR59559_i), EC 6.3.5.7
   H2O + ATP + L-glutamine zwitterion + L-glutamyl-tRNA(Glu) <-> 2 H(+) + ADP + L-glutamate + Gln-tRNA(Gln) + phosphate  (intracellular)
   Genes: gatC [Sde_3193] or gatA [Sde_3194] or gatB [Sde_3195] or MetaCyc_GI2M_3208_MONOMER or MetaCyc_GI2M_3209_MONOMER or MetaCyc_GI2M_3242_MONOMER or MetaCyc_GI2M_3243_MONOMER

6. L-Glutamine:tRNA(Gln) ligase (AMP-forming) (MNXR35885_i), EC 6.1.1.18
   H(+) + diphosphate(3-) + AMP + Gln-tRNA(Gln) <-> ATP + L-glutamine zwitterion + tRNA(Gln)  (intracellular)
   Genes: SDE_RS09990 [Sde_1902] or MetaCyc_GI2M_1899_MONOMER or MetaCyc_GI2M_1934_MONOMER

7. Asp-tRNA(Asn):L-glutamine amido-ligase (ADP-forming) (MNXR36000_i), EC 6.3.5.6
   H2O + ATP + L-glutamine zwitterion + L-aspartyl-tRNA(Asn) <-> 2 H(+) + ADP + L-glutamate + Asn-tRNA(Asn) + phosphate  (intracellular)
   Genes: gatC [Sde_3193] or gatA [Sde_3194] or gatB [Sde_3195] or MetaCyc_GI2M_3208_MONOMER or MetaCyc_GI2M_3209_MONOMER

8. L-Asparagine:tRNA(Asn) ligase (AMP-forming) (MNXR48605_i), EC 6.1.1.22
   H(+) + diphosphate(3-) + AMP + Asn-tRNA(Asn) <-> L-asparagine zwitterion + ATP + tRNA(Asn)  (intracellular)

9. L-Aspartate:tRNAAsp ligase (AMP-forming) (MNXR48604_i), EC 6.1.1.-, 6.1.1.23
   ATP + L-aspartate(1-) + tRNA(Asn) <-> diphosphate(3-) + AMP + L-aspartyl-tRNA(Asn)  (intracellular)

10. L-Aspartate:tRNA(Asp) ligase (AMP-forming) (MNXR55086_i), EC 6.1.1.12, 6.1.1.23
   ATP + L-aspartate(1-) + tRNA(Asp) <-> diphosphate(3-) + AMP + L-aspartyl-tRNA(Asn)  (intracellular)
   Genes: aspS [Sde_0913] or MetaCyc_GI2M_886_MONOMER or MetaCyc_GI2M_919_MONOMER

11. L-Isoleucine:tRNA(Ile) ligase (AMP-forming) (MNXR48610_i), EC 6.1.1.5
   H(+) + diphosphate(3-) + AMP + L-isoleucyl-tRNA(Ile) <-> L-isoleucine zwitterion + ATP + tRNA(Ile)  (intracellular)
   Genes: ileS [Sde_2566] or MetaCyc_GI2M_2611_MONOMER

12. L-Histidine:tRNA(His) ligase (AMP-forming) (MNXR48609_i), EC 6.1.1.21
   H(+) + diphosphate(3-) + AMP + L-histidyl-tRNA(His) <-> L-histidine zwitterion + ATP + tRNA(His)  (intracellular)
   Genes: hisS [Sde_1435] or MetaCyc_GI2M_1457_MONOMER

13. L-Phenylalanine:tRNA(Ala) ligase (AMP-forming) (MNXR48614_i), EC 6.1.1.20
   H(+) + diphosphate(3-) + AMP + L-phenylalanyl-tRNA(Phe) <-> ATP + tRNA(Phe) + L-phenylalanine  (intracellular)
   Genes: pheS [Sde_1581] or pheT [Sde_1582] or MetaCyc_GI2M_1571_MONOMER or MetaCyc_GI2M_1606_MONOMER or MetaCyc_GI2M_1607_MONOMER

14. L-Arginine:tRNA(Arg) ligase (AMP-forming) (MNXR48603_i), EC 6.1.1.19
   2 H(+) + diphosphate(3-) + AMP + Arg-tRNA(Arg) <-> ATP + L-argininium(1+) + tRNA(Arg)  (intracellular)
   Genes: argS [Sde_2379] or MetaCyc_GI2M_2417_MONOMER

15. glycine:tRNA(Gly) ligase (AMP-forming) (MNXR48608_i), EC 6.1.1.14
   H(+) + diphosphate(3-) + AMP + glycyl-tRNA(Gly) <-> glycine + ATP + tRNA(Gly)  (intracellular)
   Genes: glyS [Sde_0012] or glyQ [Sde_0013] or MetaCyc_GI2M_4047_MONOMER or MetaCyc_GI2M_12_MONOMER or MetaCyc_GI2M_13_MONOMER

16. L-Serine:tRNA(Ser) ligase (AMP-forming) (MNXR48615_i), EC 6.1.1.11
   H(+) + diphosphate(3-) + AMP + L-seryl-tRNA(Ser) <-> ATP + L-serine + tRNA(Ser)  (intracellular)
   Genes: serS [Sde_1697] or MetaCyc_GI2M_1725_MONOMER

17. L-serine:tRNASec ligase (AMP-forming) (MNXR60695_i), EC 6.1.1.11
   H(+) + ATP + L-serine + tRNA(Sec) <-> diphosphate(3-) + AMP + L-seryl-tRNA(Sec)  (intracellular)
   Genes: serS [Sde_1697] or MetaCyc_GI2M_1725_MONOMER

18. L-Valine:tRNAVal ligase (AMP-forming) (MNXR50045_i), EC 6.1.1.9
   H(+) + diphosphate(3-) + AMP + L-valyl-tRNA(Val) <-> L-valine zwitterion + ATP + tRNA(Val)  (intracellular)
   Genes: SDE_RS07175 [Sde_1369] or MetaCyc_GI2M_1357_MONOMER or MetaCyc_GI2M_1390_MONOMER

19. L-Alanine:tRNA(Ala) ligase (AMP-forming) (MNXR39686_i), EC 6.1.1.7
   H(+) + diphosphate(3-) + AMP + Ala-tRNA(Ala) <-> ATP + L-alanine zwitterion + tRNA(Ala)  (intracellular)
   Genes: alaS [Sde_1299] or MetaCyc_GI2M_1317_MONOMER

20. L-Lysine:tRNALys ligase (AMP-forming) (MNXR55679_i), EC 6.1.1.6
   H(+) + ATP + L-lysinium(1+) + MNXM95609 <-> diphosphate(3-) + AMP + L-lysyl-tRNA(Lys)  (intracellular)
   Genes: epmA [Sde_1083] or lysS [Sde_1217]

21. L-Leucine:tRNA(Leu) ligase (AMP-forming) (MNXR48611_i), EC 6.1.1.4
   H(+) + diphosphate(3-) + AMP + Leu-tRNA(Leu) <-> L-leucine zwitterion + ATP + tRNA(Leu)  (intracellular)
   Genes: leuS [Sde_3308] or MetaCyc_GI2M_3358_MONOMER

22. L-Threonine:tRNA(Thr) ligase (AMP-forming) (MNXR48616_i), EC 6.1.1.3
   H(+) + diphosphate(3-) + AMP + L-threonyl-tRNA(Thr) <-> L-threonine zwitterion + ATP + tRNA(Thr)  (intracellular)
   Genes: thrS [Sde_1577] or MetaCyc_GI2M_1567_MONOMER or MetaCyc_GI2M_1602_MONOMER

23. L-Tryptophan -tRNA(Trp) ligase (AMP-forming) (MNXR48617_i), EC 6.1.1.2
   H(+) + diphosphate(3-) + AMP + L-tryptophyl-tRNA(Trp) <-> ATP + tRNA(Trp) + L-tryptophan zwitterion  (intracellular)
   Genes: SDE_RS11665 [Sde_2228] or MetaCyc_GI2M_2232_MONOMER or MetaCyc_GI2M_2266_MONOMER

24. L-Tyrosine:tRNA(Tyr) ligase (AMP-forming) (MNXR39679_i), EC 6.1.1.1
   H(+) + diphosphate(3-) + AMP + L-tyrosyl-tRNA(Tyr) <-> ATP + L-tyrosine zwitterion + tRNA(Tyr)  (intracellular)
   Genes: tyrS [Sde_1088] or MetaCyc_GI2M_1100_MONOMER

25. L-proline:tRNA(Pro) ligase (AMP-forming) (MNXR39691_i), EC 6.1.1.15
   H(+) + diphosphate(3-) + AMP + L-prolyl-tRNA(Pro) <-> L-proline + ATP + tRNA(Pro)  (intracellular)
   Genes: SDE_RS04780 [Sde_0909]

26. L-Glutamate:tRNA(Gln) ligase (AMP-forming) (MNXR59509_i), EC 6.1.1.24
   H(+) + ATP + tRNA(Gln) + L-glutamate <-> diphosphate(3-) + AMP + L-glutamyl-tRNA(Glu)  (intracellular)
   Genes: MetaCyc_GI2M_1518_MONOMER